Pathway: Carbon metabolism - Citrobacter pasteurii
KEGG pathway cpar01200
Organism: Citrobacter pasteurii (Prokaryotes > Bacteria > Enterobacteria > Citrobacter)
The steps and any description are KEGG's general ones. This genome's genes are matched to them by orthology.
Class: Pathway map

Carbon metabolism is the most basic aspect of life. This map presents an overall view of central carbon metabolism, where the number of carbons is shown for each compound denoted by a circle, excluding a cofactor (CoA, CoM, THF, or THMPT) that is replaced by an asterisk. The map contains carbon utilization pathways of glycolysis (map00010), pentose phosphate pathway (map00030), and citrate cycle (map00020), and six known carbon fixation pathways (map00710 and map00720) as well as some pathways of methane metabolism (map00680). The six carbon fixation pathways are: (1) reductive pentose phosphate cycle (Calvin cycle) in plants and cyanobacteria that perform oxygenic photosynthesis, (2) reductive citrate cycle in photosynthetic green sulfur bacteria and some chemolithoautotrophs, (3) 3-hydroxypropionate bi-cycle in photosynthetic green nonsulfur bacteria, two variants of 4-hydroxybutyrate pathways in Crenarchaeota called (4) hydroxypropionate-hydroxybutyrate cycle and (5) dicarboxylate-hydroxybutyrate cycle, and (6) reductive acetyl-CoA pathway in methanogenic bacteria.

## Pentose phosphate pathway (Pentose phosphate cycle) (module M00004, complete in this genome)
1) beta-D-Glucose 6-phosphate => D-Glucono-1,5-lactone 6-phosphate. beta-D-Glucose 6-phosphate + NADP+ <=> D-Glucono-1,5-lactone 6-phosphate + NADPH + H+ (R02736, EC 1.1.1.363, 1.1.1.49). Catalysed by glucose-6-phosphate 1-dehydrogenase: zwf (CUC49_09785). Alternatively: beta-D-Glucose 6-phosphate + NAD+ <=> D-Glucono-1,5-lactone 6-phosphate + NADH + H+ (R10907, EC 1.1.1.363). Catalysed by glucose-6-phosphate 1-dehydrogenase: zwf.
2) D-Glucono-1,5-lactone 6-phosphate => 6-Phospho-D-gluconate. D-Glucono-1,5-lactone 6-phosphate + H2O <=> 6-Phospho-D-gluconate (R02035, EC 3.1.1.31). Catalysed by 6-phosphogluconolactonase: CUC49_03610.
3) 6-Phospho-D-gluconate => D-Ribulose 5-phosphate. 6-Phospho-D-gluconate + NADP+ <=> D-Ribulose 5-phosphate + CO2 + NADPH + H+ (R01528, EC 1.1.1.44). Catalysed by 6-phosphogluconate dehydrogenase: CUC49_05215. Alternatively: 6-Phospho-D-gluconate + NAD+ <=> D-Ribulose 5-phosphate + CO2 + NADH + H+ (R10221, EC 1.1.1.343). Catalysed by 6-phosphogluconate dehydrogenase: CUC49_05215.
4) D-Ribulose 5-phosphate <=> D-Xylulose 5-phosphate (R01529, EC 5.1.3.1). Catalysed by ribulose-phosphate 3-epimerase: CUC49_17470.
5) From the product of step 3: D-Ribulose 5-phosphate <=> D-Ribose 5-phosphate. D-Ribose 5-phosphate <=> D-Ribulose 5-phosphate (R01056, EC 5.3.1.6). Catalysed by ribose 5-phosphate isomerase A: CUC49_14965.
6) D-Ribose 5-phosphate + D-Xylulose 5-phosphate <=> Sedoheptulose 7-phosphate + D-Glyceraldehyde 3-phosphate. Sedoheptulose 7-phosphate + D-Glyceraldehyde 3-phosphate <=> D-Ribose 5-phosphate + D-Xylulose 5-phosphate (R01641, EC 2.2.1.1). Catalysed by transketolase: CUC49_02665, CUC49_02670, tkt (CUC49_12640), tkt (CUC49_15065).
7) Sedoheptulose 7-phosphate + D-Glyceraldehyde 3-phosphate <=> D-Erythrose 4-phosphate + D-Fructose 6-phosphate (R08575, EC 2.2.1.2). Catalysed by transaldolase: tal (CUC49_00035).
8) D-Erythrose 4-phosphate + D-Xylulose 5-phosphate <=> D-Fructose 6-phosphate + D-Glyceraldehyde 3-phosphate. D-Fructose 6-phosphate + D-Glyceraldehyde 3-phosphate <=> D-Erythrose 4-phosphate + D-Xylulose 5-phosphate (R01067, EC 2.2.1.1). Catalysed by transketolase: CUC49_02665, CUC49_02670, tkt.
9) D-Fructose 6-phosphate <=> alpha-D-Glucose 6-phosphate. alpha-D-Glucose 6-phosphate <=> D-Fructose 6-phosphate (R13199, EC 5.3.1.9). Catalysed by glucose-6-phosphate isomerase: CUC49_20855.
10) alpha-D-Glucose 6-phosphate <=> beta-D-Glucose 6-phosphate (R02739, EC 5.3.1.9). Catalysed by glucose-6-phosphate isomerase: CUC49_20855.

## Glycolysis (Embden-Meyerhof pathway), glucose => pyruvate (module M00001, complete in this genome)
1) alpha-D-Glucose => alpha-D-Glucose 6-phosphate. ATP + alpha-D-Glucose <=> ADP + alpha-D-Glucose 6-phosphate (R01786, EC 2.7.1.2). Catalysed by glucokinase: CUC49_12290.
2) alpha-D-Glucose 6-phosphate <=> D-Fructose 6-phosphate. Reaction R13199 (CUC49_20855), as in step 9 of module M00004.
3) D-Fructose 6-phosphate => D-Fructose 1,6-bisphosphate. ATP + D-Fructose 6-phosphate <=> ADP + D-Fructose 1,6-bisphosphate (R00756, EC 2.7.1.11). Catalysed by 6-phosphofructokinase 1: pfkA (CUC49_20185); 6-phosphofructokinase 2: CUC49_06430.
4) D-Fructose 1,6-bisphosphate <=> Glycerone phosphate + D-Glyceraldehyde 3-phosphate (R01068, EC 4.1.2.13). Catalysed by fructose-bisphosphate aldolase, class II: CUC49_15020, CUC49_18835, CUC49_18840, CUC49_21170; fructose-bisphosphate aldolase, class I: CUC49_11035.
5) Glycerone phosphate <=> D-Glyceraldehyde 3-phosphate. D-Glyceraldehyde 3-phosphate <=> Glycerone phosphate (R01015, EC 5.3.1.1). Catalysed by triosephosphate isomerase (TIM): CUC49_20210.
6) D-Glyceraldehyde 3-phosphate <=> 3-Phospho-D-glyceroyl phosphate. D-Glyceraldehyde 3-phosphate + Orthophosphate + NAD+ <=> 3-Phospho-D-glyceroyl phosphate + NADH + H+ (R01061, EC 1.2.1.12). Catalysed by glyceraldehyde 3-phosphate dehydrogenase (phosphorylating): CUC49_06145, gap (CUC49_08410).
7) 3-Phospho-D-glyceroyl phosphate <=> 3-Phospho-D-glycerate. ATP + 3-Phospho-D-glycerate <=> ADP + 3-Phospho-D-glyceroyl phosphate (R01512, EC 2.7.2.3). Catalysed by phosphoglycerate kinase: pgk (CUC49_15025).
8) 3-Phospho-D-glycerate <=> 2-Phospho-D-glycerate. 2-Phospho-D-glycerate <=> 3-Phospho-D-glycerate (R01518, EC 5.4.2.11, 5.4.2.12). Catalysed by 2,3-bisphosphoglycerate-dependent phosphoglycerate mutase: CUC49_03540; 2,3-bisphosphoglycerate-independent phosphoglycerate mutase: CUC49_18625; 2,3-bisphosphoglycerate-dependent phosphoglycerate mutase: CUC49_22895.
9) 2-Phospho-D-glycerate <=> Phosphoenolpyruvate. 2-Phospho-D-glycerate <=> Phosphoenolpyruvate + H2O (R00658, EC 4.2.1.11). Catalysed by enolase 1/2/3: CUC49_14325.
10) Phosphoenolpyruvate => Pyruvate. ATP + Pyruvate <=> ADP + Phosphoenolpyruvate (R00200, EC 2.7.1.40). Catalysed by pyruvate kinase: CUC49_06700, pyk (CUC49_09800).

## Citrate cycle (TCA cycle, Krebs cycle) (module M00009, complete in this genome)
1) Acetyl-CoA + Oxaloacetate <=> Citrate. Citrate + CoA <=> Acetyl-CoA + H2O + Oxaloacetate (R00351, EC 2.3.3.1, 2.3.3.5). Catalysed by citrate synthase: gltA (CUC49_03305); 2-methylcitrate synthase: CUC49_01390.
2) Citrate => Isocitrate. Citrate <=> cis-Aconitate + H2O (R01325, EC 4.2.1.3). Catalysed by aconitate hydratase 2 / 2-methylisocitrate dehydratase: acnB (CUC49_00605); aconitate hydratase A / 2-methylisocitrate dehydratase: acnA (CUC49_08845). Then: Isocitrate <=> cis-Aconitate + H2O (R01900, EC 4.2.1.3). Catalysed by aconitate hydratase 2 / 2-methylisocitrate dehydratase: acnB; aconitate hydratase A / 2-methylisocitrate dehydratase: acnA. Alternatively: Citrate <=> Isocitrate (R01324, EC 4.2.1.3). Catalysed by aconitate hydratase 2 / 2-methylisocitrate dehydratase: acnB; aconitate hydratase A / 2-methylisocitrate dehydratase: acnA.
3) Isocitrate => 2-Oxoglutarate. Isocitrate + NADP+ <=> Oxalosuccinate + NADPH + H+ (R01899, EC 1.1.1.42). Catalysed by isocitrate dehydrogenase: CUC49_05950. Then: Oxalosuccinate <=> 2-Oxoglutarate + CO2 (R00268, EC 1.1.1.42). Catalysed by isocitrate dehydrogenase: CUC49_05950. Alternatively: Isocitrate + NADP+ <=> 2-Oxoglutarate + CO2 + NADPH + H+ (R00267, EC 1.1.1.42). Catalysed by isocitrate dehydrogenase: CUC49_05950.
4) 2-Oxoglutarate + Enzyme N6-(lipoyl)lysine => [Dihydrolipoyllysine-residue succinyltransferase] S-succinyldihydrolipoyllysine. 2-Oxoglutarate + Thiamin diphosphate <=> 3-Carboxy-1-hydroxypropyl-ThPP + CO2 (R00621, EC 1.2.4.2). Catalysed by 2-oxoglutarate dehydrogenase E1 component: CUC49_03335. Then: 3-Carboxy-1-hydroxypropyl-ThPP + Enzyme N6-(lipoyl)lysine <=> [Dihydrolipoyllysine-residue succinyltransferase] S-succinyldihydrolipoyllysine + Thiamin diphosphate (R03316, EC 1.2.4.2). Catalysed by 2-oxoglutarate dehydrogenase E1 component: CUC49_03335. Alternatively: 2-Oxoglutarate + Enzyme N6-(lipoyl)lysine <=> [Dihydrolipoyllysine-residue succinyltransferase] S-succinyldihydrolipoyllysine + CO2 (R01700, EC 1.2.4.2). Catalysed by 2-oxoglutarate dehydrogenase E1 component: CUC49_03335.
5) [Dihydrolipoyllysine-residue succinyltransferase] S-succinyldihydrolipoyllysine => Succinyl-CoA + Enzyme N6-(dihydrolipoyl)lysine. Succinyl-CoA + Enzyme N6-(dihydrolipoyl)lysine <=> CoA + [Dihydrolipoyllysine-residue succinyltransferase] S-succinyldihydrolipoyllysine (R02570, EC 2.3.1.61). Catalysed by 2-oxoglutarate dehydrogenase E2 component (dihydrolipoamide succinyltransferase): CUC49_03340.
6) Enzyme N6-(dihydrolipoyl)lysine => Enzyme N6-(lipoyl)lysine. Enzyme N6-(dihydrolipoyl)lysine + NAD+ <=> Enzyme N6-(lipoyl)lysine + NADH + H+ (R07618, EC 1.8.1.4). Catalysed by dihydrolipoyl dehydrogenase: lpdA (CUC49_00585).
7) Succinyl-CoA <=> Succinate. ATP + Succinate + CoA <=> ADP + Orthophosphate + Succinyl-CoA (R00405, EC 6.2.1.5). Catalysed by succinyl-CoA synthetase alpha subunit: CUC49_03350; succinyl-CoA synthetase beta subunit: CUC49_03345.
8) Succinate <=> Fumarate. Quinone + Succinate <=> Hydroquinone + Fumarate (R02164, EC 1.3.5.1). Catalysed by succinate dehydrogenase flavoprotein subunit: CUC49_03325; succinate dehydrogenase iron-sulfur subunit: sdhB (CUC49_03330); succinate dehydrogenase cytochrome b subunit: sdhC (CUC49_03315); succinate dehydrogenase membrane anchor subunit: sdhD (CUC49_03320); succinate dehydrogenase flavoprotein subunit: CUC49_21615; succinate dehydrogenase iron-sulfur subunit: CUC49_21610; succinate dehydrogenase subunit C: CUC49_21605; succinate dehydrogenase subunit D: CUC49_21600.
9) Fumarate <=> (S)-Malate. (S)-Malate <=> Fumarate + H2O (R01082, EC 4.2.1.2). Catalysed by fumarate hydratase, class I: CUC49_03375, CUC49_07390, CUC49_21400; fumarate hydratase, class II: fumC (CUC49_07395).
10) (S)-Malate => Oxaloacetate. (S)-Malate + NAD+ <=> Oxaloacetate + NADH + H+ (R00342, EC 1.1.1.37). Catalysed by malate dehydrogenase: CUC49_16820. Alternatively: (S)-Malate + Quinone <=> Oxaloacetate + Hydroquinone (R00361, EC 1.1.5.4). Catalysed by malate dehydrogenase (quinone): mqo (CUC49_11615).

## Methylcitrate cycle (module M00982, complete in this genome)
1) Oxaloacetate + Propanoyl-CoA <=> 2-Methylcitrate. 2-Methylcitrate + CoA <=> Propanoyl-CoA + Oxaloacetate + H2O (R00931, EC 2.3.3.5). Catalysed by 2-methylcitrate synthase: CUC49_01390.
2) 2-Methylcitrate => 2-Methyl-trans-aconitate. Reaction R11263. No gene is listed for this step.
3) 2-Methyl-trans-aconitate => (Z)-But-2-ene-1,2,3-tricarboxylate. Reaction R11264. No gene is listed for this step.
Alternative to steps 2-3: 2-Methylcitrate => (Z)-But-2-ene-1,2,3-tricarboxylate. 2-Methylcitrate <=> (Z)-But-2-ene-1,2,3-tricarboxylate + H2O (R04424, EC 4.2.1.79). Catalysed by 2-methylcitrate dehydratase: CUC49_01395.
4) (Z)-But-2-ene-1,2,3-tricarboxylate <=> (2S,3R)-3-Hydroxybutane-1,2,3-tricarboxylate. (2S,3R)-3-Hydroxybutane-1,2,3-tricarboxylate <=> (Z)-But-2-ene-1,2,3-tricarboxylate + H2O (R04425, EC 4.2.1.99). Catalysed by aconitate hydratase 2 / 2-methylisocitrate dehydratase: acnB; aconitate hydratase A / 2-methylisocitrate dehydratase: acnA.
5) (2S,3R)-3-Hydroxybutane-1,2,3-tricarboxylate <=> Succinate. (2S,3R)-3-Hydroxybutane-1,2,3-tricarboxylate <=> Pyruvate + Succinate (R00409, EC 4.1.3.30). Catalysed by isocitrate/methylisocitrate lyase: CUC49_20725; methylisocitrate lyase: CUC49_01385.
6) Succinate <=> Fumarate. Reaction R02164 (CUC49_03325, sdhB, sdhC, sdhD, CUC49_21615, CUC49_21610, CUC49_21605, CUC49_21600), as in step 8 of module M00009.
7) Fumarate <=> (S)-Malate. Reaction R01082 (CUC49_03375, CUC49_07390, CUC49_21400, fumC), as in step 9 of module M00009.
8) (S)-Malate => Oxaloacetate. Reaction R00342 (CUC49_16820), as in step 10 of module M00009. Alternatively: Reaction R00361 (mqo), as in step 10 of module M00009.

## Glyoxylate cycle (module M00012, complete in this genome)
1) Acetyl-CoA + Oxaloacetate <=> Citrate. Reaction R00351 (gltA, CUC49_01390), as in step 1 of module M00009.
2) Citrate => cis-Aconitate. Reaction R01325 (acnB, acnA), as in step 2 of module M00009.
3) cis-Aconitate => Isocitrate. Reaction R01900 (acnB, acnA), as in step 2 of module M00009.
4) Isocitrate => Glyoxylate. Isocitrate <=> Succinate + Glyoxylate (R00479, EC 4.1.3.1). Catalysed by isocitrate/methylisocitrate lyase: CUC49_20725.
5) Acetyl-CoA + Glyoxylate <=> (S)-Malate. (S)-Malate + CoA <=> Acetyl-CoA + H2O + Glyoxylate (R00472, EC 2.3.3.9). Catalysed by malate synthase: CUC49_20720.
6) (S)-Malate <=> Oxaloacetate. Reaction R00342 (CUC49_16820), as in step 10 of module M00009.

## Entner-Doudoroff pathway, glucose-6P => glyceraldehyde-3P + pyruvate (module M00008, complete in this genome)
1) beta-D-Glucose 6-phosphate => D-Glucono-1,5-lactone 6-phosphate. Reaction R02736 (zwf), as in step 1 of module M00004.
2) D-Glucono-1,5-lactone 6-phosphate => 6-Phospho-D-gluconate. Reaction R02035 (CUC49_03610), as in step 2 of module M00004.
3) 6-Phospho-D-gluconate => 2-Dehydro-3-deoxy-6-phospho-D-gluconate. 6-Phospho-D-gluconate <=> 2-Dehydro-3-deoxy-6-phospho-D-gluconate + H2O (R02036, EC 4.2.1.12). Catalysed by phosphogluconate dehydratase: edd (CUC49_09780).
4) 2-Dehydro-3-deoxy-6-phospho-D-gluconate <=> D-Glyceraldehyde 3-phosphate + Pyruvate (R05605, EC 4.1.2.14). Catalysed by 2-dehydro-3-deoxyphosphogluconate aldolase / (4S)-4-hydroxy-2-oxoglutarate aldolase: CUC49_09775.

## Glycine cleavage system (module M00621, complete in this genome)
1) Glycine + Lipoylprotein <=> [Protein]-S8-aminomethyldihydrolipoyllysine + CO2 (R03425, EC 1.4.4.2). Catalysed by glycine cleavage system P protein (glycine dehydrogenase): CUC49_14905.
2) [Protein]-S8-aminomethyldihydrolipoyllysine + Tetrahydrofolate <=> Dihydrolipoylprotein + 5,10-Methylenetetrahydrofolate + Ammonia (R04125, EC 2.1.2.10). Catalysed by glycine cleavage system T protein (aminomethyltransferase): gcvT (CUC49_14915).
3) Dihydrolipoylprotein => Lipoylprotein. Dihydrolipoylprotein + NAD+ <=> Lipoylprotein + NADH + H+ (R03815, EC 1.8.1.4). Catalysed by dihydrolipoyl dehydrogenase: lpdA.
4) From the substrate of step 2: Glycine + Tetrahydrofolate => Ammonia + 5,10-Methylenetetrahydrofolate. Glycine + Tetrahydrofolate + NAD+ <=> 5,10-Methylenetetrahydrofolate + Ammonia + CO2 + NADH + H+ (R01221, EC 1.4.1.27). Catalysed by glycine cleavage system P protein (glycine dehydrogenase): CUC49_14905; dihydrolipoyl dehydrogenase: lpdA; glycine cleavage system T protein (aminomethyltransferase): gcvT; glycine cleavage system H protein: gcvH (CUC49_14910).

## Serine biosynthesis, glycerate-3P => serine (module M00020, complete in this genome)
1) 3-Phospho-D-glycerate => 3-Phosphonooxypyruvate. 3-Phospho-D-glycerate + NAD+ <=> 3-Phosphonooxypyruvate + NADH + H+ (R01513, EC 1.1.1.95). Catalysed by D-3-phosphoglycerate dehydrogenase / 2-oxoglutarate reductase: CUC49_07745, CUC49_14960.
2) 3-Phosphonooxypyruvate => O-Phospho-L-serine. O-Phospho-L-serine + 2-Oxoglutarate <=> 3-Phosphonooxypyruvate + L-Glutamate (R04173, EC 2.6.1.52). Catalysed by phosphoserine aminotransferase: CUC49_04255.
3) O-Phospho-L-serine => L-Serine. O-Phospho-L-serine + H2O <=> L-Serine + Orthophosphate (R00582, EC 3.1.3.3). Catalysed by phosphoserine phosphatase: serB (CUC49_22855).

## Pyruvate oxidation, pyruvate => acetyl-CoA (module M00307, complete in this genome)
1) Pyruvate + Thiamin diphosphate => 2-(alpha-Hydroxyethyl)thiamine diphosphate. Pyruvate + Thiamin diphosphate <=> 2-(alpha-Hydroxyethyl)thiamine diphosphate + CO2 (R00014, EC 1.2.4.1). Catalysed by pyruvate dehydrogenase E1 component: aceE (CUC49_00575).
2) 2-(alpha-Hydroxyethyl)thiamine diphosphate + Enzyme N6-(lipoyl)lysine <=> [Dihydrolipoyllysine-residue acetyltransferase] S-acetyldihydrolipoyllysine + Thiamin diphosphate (R03270, EC 1.2.4.1). Catalysed by pyruvate dehydrogenase E1 component: aceE.
3) [Dihydrolipoyllysine-residue acetyltransferase] S-acetyldihydrolipoyllysine => Acetyl-CoA + Enzyme N6-(dihydrolipoyl)lysine. Acetyl-CoA + Enzyme N6-(dihydrolipoyl)lysine <=> CoA + [Dihydrolipoyllysine-residue acetyltransferase] S-acetyldihydrolipoyllysine (R02569, EC 2.3.1.12). Catalysed by pyruvate dehydrogenase E2 component (dihydrolipoyllysine-residue acetyltransferase): aceF (CUC49_00580).
Alternative to steps 1-3: Pyruvate => Acetyl-CoA. Pyruvate + CoA + NAD+ <=> Acetyl-CoA + CO2 + NADH + H+ (R00209, EC 1.2.1.104). Catalysed by pyruvate dehydrogenase E1 component: aceE; dihydrolipoyl dehydrogenase: lpdA; pyruvate dehydrogenase E2 component (dihydrolipoyllysine-residue acetyltransferase): aceF. Alternatively: 2 Reduced ferredoxin + Acetyl-CoA + CO2 + 2 H+ <=> 2 Oxidized ferredoxin + Pyruvate + CoA (R01196, EC 1.2.7.1). Catalysed by pyruvate-ferredoxin/flavodoxin oxidoreductase: nifJ (CUC49_08485). Alternatively: Pyruvate + CoA + Oxidized flavodoxin <=> Acetyl-CoA + CO2 + Reduced flavodoxin (R10866, EC 1.2.8.1). Catalysed by pyruvate-ferredoxin/flavodoxin oxidoreductase: nifJ.
4) Enzyme N6-(dihydrolipoyl)lysine => Enzyme N6-(lipoyl)lysine. Reaction R07618 (lpdA), as in step 6 of module M00009.

## Cysteine biosynthesis, serine => cysteine (module M00021, complete in this genome)
1) L-Serine => O-Acetyl-L-serine. L-Serine + Acetyl-CoA <=> O-Acetyl-L-serine + CoA (R00586, EC 2.3.1.30). Catalysed by serine O-acetyltransferase: CUC49_18600.
2) O-Acetyl-L-serine + Hydrogen sulfide => L-Cysteine. O-Acetyl-L-serine + Hydrogen sulfide <=> L-Cysteine + Acetate (R00897, EC 2.5.1.47). Catalysed by cysteine synthase: cysK (CUC49_12445).

## Phosphate acetyltransferase-acetate kinase pathway, acetyl-CoA => acetate (module M00579, complete in this genome)
1) Acetyl-CoA <=> Acetyl phosphate. Acetyl-CoA + Orthophosphate <=> CoA + Acetyl phosphate (R00230, EC 2.3.1.8). Catalysed by phosphate acetyltransferase: CUC49_11980.
2) Acetyl phosphate <=> Acetate. ATP + Acetate <=> ADP + Acetyl phosphate (R00315, EC 2.7.2.1). Catalysed by acetate kinase: CUC49_11975.

## Reductive pentose phosphate cycle (Calvin cycle) (module M00165, partly present)
1) CO2 + D-Ribulose 1,5-bisphosphate => 3-Phospho-D-glycerate. Reaction R00024. No gene is listed for this step.
2) 3-Phospho-D-glycerate <=> 3-Phospho-D-glyceroyl phosphate. Reaction R01512 (pgk), as in step 7 of module M00001.
3) 3-Phospho-D-glyceroyl phosphate <=> D-Glyceraldehyde 3-phosphate. Reaction R01061 (CUC49_06145, gap), as in step 6 of module M00001.
4) D-Glyceraldehyde 3-phosphate <=> Glycerone phosphate. Reaction R01015 (CUC49_20210), as in step 5 of module M00001.
5) D-Glyceraldehyde 3-phosphate + Glycerone phosphate <=> D-Fructose 1,6-bisphosphate. Reaction R01068 (CUC49_15020, CUC49_18835, CUC49_18840, CUC49_21170, CUC49_11035), as in step 4 of module M00001.
6) D-Fructose 1,6-bisphosphate => D-Fructose 6-phosphate. D-Fructose 1,6-bisphosphate + H2O <=> D-Fructose 6-phosphate + Orthophosphate (R00762, EC 3.1.3.11). Catalysed by fructose-1,6-bisphosphatase II: glpX (CUC49_20230); fructose-1,6-bisphosphatase I: CUC49_22005.
7) D-Fructose 6-phosphate + D-Glyceraldehyde 3-phosphate <=> D-Erythrose 4-phosphate + D-Xylulose 5-phosphate. Reaction R01067 (CUC49_02665, CUC49_02670, tkt), as in step 8 of module M00004.
8) D-Erythrose 4-phosphate + Glycerone phosphate => Sedoheptulose 1,7-bisphosphate. Sedoheptulose 1,7-bisphosphate <=> Glycerone phosphate + D-Erythrose 4-phosphate (R01829, EC 4.1.2.13). Catalysed by fructose-bisphosphate aldolase, class II: CUC49_15020, CUC49_18835, CUC49_18840, CUC49_21170; fructose-bisphosphate aldolase, class I: CUC49_11035.
9) From the product of step 7: D-Erythrose 4-phosphate + D-Fructose 6-phosphate <=> Sedoheptulose 7-phosphate + D-Glyceraldehyde 3-phosphate. Reaction R08575 (tal), as in step 7 of module M00004.
10) From the product of step 8: Sedoheptulose 1,7-bisphosphate => Sedoheptulose 7-phosphate. Reaction R01845. No gene is listed for this step.
11) Sedoheptulose 7-phosphate + D-Glyceraldehyde 3-phosphate <=> D-Ribose 5-phosphate + D-Xylulose 5-phosphate. Reaction R01641 (CUC49_02665, CUC49_02670, tkt), as in step 6 of module M00004.
12) D-Ribose 5-phosphate <=> D-Ribulose 5-phosphate. Reaction R01056 (CUC49_14965), as in step 5 of module M00004.
13) From the product of step 11: D-Xylulose 5-phosphate <=> D-Ribulose 5-phosphate. Reaction R01529 (CUC49_17470), as in step 4 of module M00004.
14) D-Ribulose 5-phosphate => D-Ribulose 1,5-bisphosphate. ATP + D-Ribulose 5-phosphate <=> ADP + D-Ribulose 1,5-bisphosphate (R01523, EC 2.7.1.19). Catalysed by phosphoribulokinase: CUC49_17385.

## Reductive citrate cycle (Arnon-Buchanan cycle) (module M00173, partly present)
1) Acetyl-CoA <=> Pyruvate. Reaction R01196 (nifJ), as in the alternative to steps 1-3 of module M00307. Alternatively: Reaction R10866 (nifJ), as in the alternative to steps 1-3 of module M00307.
2) Pyruvate => Phosphoenolpyruvate. ATP + Pyruvate + H2O <=> AMP + Phosphoenolpyruvate + Orthophosphate (R00199, EC 2.7.9.2). Catalysed by pyruvate, water dikinase: CUC49_06555.
3) Phosphoenolpyruvate => Oxaloacetate. Orthophosphate + Oxaloacetate <=> H2O + Phosphoenolpyruvate + CO2 (R00345, EC 4.1.1.31). Catalysed by phosphoenolpyruvate carboxylase: CUC49_20400.
4) Oxaloacetate <=> (S)-Malate. Reaction R00342 (CUC49_16820), as in step 10 of module M00009.
5) (S)-Malate <=> Fumarate. Reaction R01082 (CUC49_03375, CUC49_07390, CUC49_21400, fumC), as in step 9 of module M00009.
6) Fumarate <=> Succinate. Reaction R02164 (CUC49_03325, sdhB, sdhC, sdhD, CUC49_21615, CUC49_21610, CUC49_21605, CUC49_21600), as in step 8 of module M00009.
7) Succinate <=> Succinyl-CoA. Reaction R00405 (CUC49_03350, CUC49_03345), as in step 7 of module M00009.
8) Succinyl-CoA <=> 2-Oxoglutarate. Reaction R01197. No gene is listed for this step.
9) 2-Oxoglutarate <=> Isocitrate. Reaction R00267 (CUC49_05950), as in step 3 of module M00009.
10) Isocitrate => cis-Aconitate. Reaction R01900 (acnB, acnA), as in step 2 of module M00009.
11) cis-Aconitate => Citrate. Reaction R01325 (acnB, acnA), as in step 2 of module M00009.
12) Citrate => (3S)-Citryl-CoA. Reaction R01322. No gene is listed for this step.
13) (3S)-Citryl-CoA => Oxaloacetate + Acetyl-CoA. Reaction R00354. No gene is listed for this step.

## Further reactions
Acetyl-CoA => Malonyl-CoA. ATP + Acetyl-CoA + HCO3- <=> ADP + Orthophosphate + Malonyl-CoA (R00742, EC 6.4.1.2). Catalysed by acetyl-CoA carboxylase, biotin carboxylase subunit: accC (CUC49_16950); acetyl-CoA carboxylase carboxyl transferase subunit alpha: CUC49_00920; acetyl-CoA carboxylase carboxyl transferase subunit beta: CUC49_12080; acetyl-CoA carboxylase biotin carboxyl carrier protein: accB (CUC49_16945).
3-Hydroxypropionyl-CoA => Propenoyl-CoA. 3-Hydroxypropionyl-CoA <=> Propenoyl-CoA + H2O (R03045, EC 4.2.1.17). Catalysed by 3-hydroxyacyl-CoA dehydrogenase / enoyl-CoA hydratase / 3-hydroxybutyryl-CoA epimerase: fadJ (CUC49_12185); 3-hydroxyacyl-CoA dehydrogenase / enoyl-CoA hydratase / 3-hydroxybutyryl-CoA epimerase / enoyl-CoA isomerase: fadB (CUC49_19810).
(R)-Methylmalonyl-CoA <=> Succinyl-CoA (R00833, EC 5.4.99.2). Catalysed by methylmalonyl-CoA mutase: CUC49_14980.
Crotonoyl-CoA <=> (S)-3-Hydroxybutanoyl-CoA. (S)-3-Hydroxybutanoyl-CoA <=> Crotonoyl-CoA + H2O (R03026, EC 4.2.1.17). Catalysed by 3-hydroxyacyl-CoA dehydrogenase / enoyl-CoA hydratase / 3-hydroxybutyryl-CoA epimerase: fadJ; 3-hydroxyacyl-CoA dehydrogenase / enoyl-CoA hydratase / 3-hydroxybutyryl-CoA epimerase / enoyl-CoA isomerase: fadB.
(S)-3-Hydroxybutanoyl-CoA <=> Acetoacetyl-CoA. (S)-3-Hydroxybutanoyl-CoA + NAD+ <=> Acetoacetyl-CoA + NADH + H+ (R01975, EC 1.1.1.35). Catalysed by 3-hydroxyacyl-CoA dehydrogenase / enoyl-CoA hydratase / 3-hydroxybutyryl-CoA epimerase: fadJ; 3-hydroxyacyl-CoA dehydrogenase / enoyl-CoA hydratase / 3-hydroxybutyryl-CoA epimerase / enoyl-CoA isomerase: fadB.
Acetoacetyl-CoA <=> Acetyl-CoA. 2 Acetyl-CoA <=> CoA + Acetoacetyl-CoA (R00238, EC 2.3.1.9). Catalysed by acetyl-CoA C-acetyltransferase: CUC49_07915, CUC49_11700, CUC49_14695.
Glycine => L-Serine. 5,10-Methylenetetrahydrofolate + Glycine + H2O <=> Tetrahydrofolate + L-Serine (R00945, EC 2.1.2.1). Catalysed by glycine hydroxymethyltransferase: CUC49_13160.
(S)-Malate <=> Pyruvate. (S)-Malate + NAD+ <=> Pyruvate + CO2 + NADH + H+ (R00214, EC 1.1.1.38). Catalysed by malate dehydrogenase (oxaloacetate-decarboxylating): CUC49_07945.
Acetate => Acetyl-CoA. ATP + Acetate + CoA <=> AMP + Diphosphate + Acetyl-CoA (R00235, EC 6.2.1.1). Catalysed by acetyl-CoA synthetase: acs (CUC49_21085).
CO2 => Formate. CO2 + Hydrogen <=> Formate (R12754, EC 1.17.98.5). Catalysed by formate dehydrogenase (hydrogenase) / hydrogen-dependent carbon dioxide reductase: CUC49_06030, CUC49_21130.
10-Formyltetrahydrofolate => 5,10-Methenyltetrahydrofolate. 5,10-Methenyltetrahydrofolate + H2O <=> 10-Formyltetrahydrofolate + H+ (R01655, EC 3.5.4.9). Catalysed by methylenetetrahydrofolate dehydrogenase (NADP+) / methenyltetrahydrofolate cyclohydrolase: CUC49_02400.
5,10-Methenyltetrahydrofolate => 5,10-Methylenetetrahydrofolate. 5,10-Methylenetetrahydrofolate + NADP+ <=> 5,10-Methenyltetrahydrofolate + NADPH (R01220, EC 1.5.1.5). Catalysed by methylenetetrahydrofolate dehydrogenase (NADP+) / methenyltetrahydrofolate cyclohydrolase: CUC49_02400.
5,10-Methylenetetrahydrofolate => 5-Methyltetrahydrofolate. 5-Methyltetrahydrofolate + NAD+ <=> 5,10-Methylenetetrahydrofolate + NADH + H+ (R07168, EC 1.5.1.54). Catalysed by methylenetetrahydrofolate reductase (NADH): metF (CUC49_20370).
2-Dehydro-3-deoxy-D-gluconate => 2-Dehydro-3-deoxy-6-phospho-D-gluconate. ATP + 2-Dehydro-3-deoxy-D-gluconate <=> ADP + 2-Dehydro-3-deoxy-6-phospho-D-gluconate (R01541, EC 2.7.1.45). Catalysed by 2-dehydro-3-deoxygluconokinase: CUC49_18180, CUC49_18330.
Oxaloacetate => Phosphoenolpyruvate. ATP + Oxaloacetate <=> ADP + Phosphoenolpyruvate + CO2 (R00341, EC 4.1.1.49). Catalysed by phosphoenolpyruvate carboxykinase (ATP): pckA (CUC49_17555).
(S)-Malate <=> Pyruvate + CO2. (S)-Malate + NADP+ <=> Pyruvate + CO2 + NADPH + H+ (R00216, EC 1.1.1.40). Catalysed by malate dehydrogenase (oxaloacetate-decarboxylating)(NADP+): CUC49_12630.
D-Ribose 5-phosphate <=> 5-Phospho-alpha-D-ribose 1-diphosphate. ATP + D-Ribose 5-phosphate <=> AMP + 5-Phospho-alpha-D-ribose 1-diphosphate (R01049, EC 2.7.6.1). Catalysed by ribose-phosphate pyrophosphokinase: CUC49_09200.
2-Oxoglutarate <=> L-Glutamate. L-Glutamate + NADP+ + H2O <=> 2-Oxoglutarate + Ammonia + NADPH + H+ (R00248, EC 1.4.1.3). Catalysed by glutamate dehydrogenase (NAD(P)+): CUC49_09290.
L-Glutamate => L-threo-3-Methylaspartate. L-threo-3-Methylaspartate <=> L-Glutamate (R00262, EC 5.4.99.1). Catalysed by methylaspartate mutase sigma subunit: CUC49_03415; methylaspartate mutase epsilon subunit: CUC49_03405.
L-threo-3-Methylaspartate => Mesaconate. L-threo-3-Methylaspartate <=> Mesaconate + Ammonia (R03696, EC 4.3.1.2). Catalysed by methylaspartate ammonia-lyase: CUC49_03400.
Succinate semialdehyde <=> 4-Hydroxybutanoic acid. 4-Hydroxybutanoic acid + NAD+ <=> Succinate semialdehyde + NADH + H+ (R01644, EC 1.1.1.61). Catalysed by 4-hydroxybutyrate dehydrogenase / sulfolactaldehyde 3-reductase: CUC49_19980.
(S)-3-Hydroxybutanoyl-CoA <=> Acetoacetyl-CoA. (S)-3-Hydroxybutanoyl-CoA + NADP+ <=> Acetoacetyl-CoA + NADPH + H+ (R01976, EC 1.1.1.157). Catalysed by 3-hydroxybutyryl-CoA dehydrogenase: CUC49_07920.
2-Oxoglutarate => Succinyl-CoA. 2-Oxoglutarate + CoA + NAD+ <=> Succinyl-CoA + CO2 + NADH + H+ (R08549, EC 1.2.1.105). Catalysed by 2-oxoglutarate dehydrogenase E1 component: CUC49_03335; dihydrolipoyl dehydrogenase: lpdA; 2-oxoglutarate dehydrogenase E2 component (dihydrolipoamide succinyltransferase): CUC49_03340.
alpha-D-Glucose 6-phosphate <=> beta-D-Fructose 6-phosphate (R02740, EC 5.3.1.9). Catalysed by glucose-6-phosphate isomerase: CUC49_20855.
L-Serine => Ammonia + Pyruvate. L-Serine <=> Pyruvate + Ammonia (R00220, EC 4.3.1.17, 4.3.1.19). Catalysed by L-serine dehydratase: CUC49_09525, CUC49_14410, CUC49_16170; threonine dehydratase: CUC49_16195, ilvA (CUC49_19475).
Ammonia => Carbamoyl phosphate. ATP + Ammonia + HCO3- <=> ADP + Carbamoyl phosphate + H2O (R00150, EC 2.7.2.2). Catalysed by carbamate kinase: CUC49_14730, arcC (CUC49_22170).
Formate => CO2. Formate + NAD+ <=> H+ + CO2 + NADH (R00519, EC 1.17.1.9). Catalysed by formate dehydrogenase major subunit: fdnG (CUC49_20055); formate dehydrogenase iron-sulfur subunit: fdxH (CUC49_20050); formate dehydrogenase subunit gamma: CUC49_20045.
D-Gluconic acid => 6-Phospho-D-gluconate. ATP + D-Gluconic acid <=> ADP + 6-Phospho-D-gluconate (R01737, EC 2.7.1.12). Catalysed by gluconokinase: CUC49_17710, idnK (CUC49_22270).
Formaldehyde => Formate. S-(Hydroxymethyl)glutathione + NAD+ <=> S-Formylglutathione + NADH + H+ (R06983, EC 1.1.1.284). Catalysed by S-(hydroxymethyl)glutathione dehydrogenase / alcohol dehydrogenase: CUC49_08380.

## Modules complete in this genome
Serine biosynthesis, glycerate-3P => serine (M00020)
Cysteine biosynthesis, serine => cysteine (M00021)
Citrate cycle, first carbon oxidation, oxaloacetate => 2-oxoglutarate (M00010)
Citrate cycle, second carbon oxidation, 2-oxoglutarate => oxaloacetate (M00011)
Glyoxylate cycle (M00012)
Glycolysis, core module involving three-carbon compounds (M00002)
Pentose phosphate pathway (Pentose phosphate cycle) (M00004)
PRPP biosynthesis, ribose-5P => PRPP (M00005)
Pentose phosphate pathway, oxidative phase, glucose-6P => ribulose-5P (M00006)
Glycolysis (Embden-Meyerhof pathway), glucose => pyruvate (M00001)
Pentose phosphate pathway, non-oxidative phase, fructose-6P => ribose-5P (M00007)
Entner-Doudoroff pathway, glucose-6P => glyceraldehyde-3P + pyruvate (M00008)
Citrate cycle (TCA cycle, Krebs cycle) (M00009)
Glycine cleavage system (M00621)
Phosphate acetyltransferase-acetate kinase pathway, acetyl-CoA => acetate (M00579)
CAM (Crassulacean acid metabolism), dark (M00168)
Pyruvate oxidation, pyruvate => acetyl-CoA (M00307)
Methylcitrate cycle (M00982)
